L-lysine biosynthesis I in an organism or community that the file does not name
Subsystem of DL (cumbof/muODE), a genome-scale metabolic model of an organism or community that the file does not name. It holds 8 reactions and 12 genes.

reaction | equation | compartment | EC | gene rule | PMID
rxn00337_c0: ATP:L-aspartate 4-phosphotransferase | ATP + L-Aspartate ⇌ ADP + 4-Phospho-L-aspartate | cytosol | 2.7.2.4 | CP102280_1_1393 or CP102280_1_806 | -
rxn01643_c0: L-Aspartate-4-semialdehyde:NADP+ oxidoreductase (phosphorylating) | Phosphate + NADP + L-Aspartate4-semialdehyde ⇌ H+ + NADPH + 4-Phospho-L-aspartate | cytosol | 1.2.1.11 | CP102280_1_1613 | -
rxn01644_c0: L-Aspartate-4-semialdehyde hydro-lyase (adding pyruvate and cyclizing) | Pyruvate + L-Aspartate4-semialdehyde → H2O + H+ + (2S,4S)-4-Hydroxy-2,3,4,5-tetrahydrodipicolinate | cytosol | 4.3.3.7 | CP102280_1_2055 or CP102280_1_798 | -
rxn02928_c0: 2,3,4,5-Tetrahydrodipicolinate:NAD+ oxidoreductase | H+ + NADH + (2S,4S)-4-Hydroxy-2,3,4,5-tetrahydrodipicolinate → H2O + NAD + tetrahydrodipicolinate | cytosol | 1.17.1.8 | CP102280_1_640 or CP102280_1_799 | -
rxn02929_c0: 2,3,4,5-Tetrahydrodipicolinate:NADP+ oxidoreductase | H+ + NADPH + (2S,4S)-4-Hydroxy-2,3,4,5-tetrahydrodipicolinate → H2O + NADP + tetrahydrodipicolinate | cytosol | 1.17.1.8 | CP102280_1_640 or CP102280_1_799 | -
rxn01974_c0: LL-2,6-Diaminoheptanedioate 2-epimerase | LL-2,6-Diaminopimelate ⇌ meso-2,6-Diaminopimelate | cytosol | 5.1.1.7 | CP102280_1_1879 or CP102280_1_2105 | -
rxn00313_c0: meso-2,6-diaminoheptanedioate carboxy-lyase (L-lysine-forming) | H+ + meso-2,6-Diaminopimelate → CO2 + L-Lysine | cytosol | 4.1.1.20 | - | -
rxn03087_c0: N-Succinyl-L-2,6-diaminoheptanedioate:2-oxoglutarate amino-transferase | 2-Oxoglutarate + N-Succinyl-L-2,6-diaminopimelate ⇌ L-Glutamate + N-Succinyl-L-2-amino-6-oxopimelate | cytosol | 2.6.1.17 | CP102280_1_1211 or CP102280_1_1451 or CP102280_1_1810 | -